Path2Models BMID000000140842: Galactose metabolism
Organism: Haemophilus influenzae (strain ATCC 51907 / DSM 11121 / KW20 / Rd)
9 reactions and 5 genes.
The model assigns no subsystems; reactions are grouped by the KEGG pathway of their KEGG reaction, so a group may be only a fragment of its pathway. Arrows are two-way because the pipeline did not curate directions.

1. UTP:alpha-D-glucose-1-phosphate uridylyltransferase (MNXR37123_i), EC 2.7.7.9
   H(+) + diphosphate(3-) + UDP-D-glucose(2-) ⇌ H(+) + UTP (3-) + alpha-D-glucose 1-phosphate(2-)  (intracellular)
   Genes: HI0812

2. UDP-glucose:alpha-D-galactose-1-phosphate uridylyltransferase (MNXR56013_i), EC 2.7.7.12
   alpha-D-galactose 1-phosphate(2-) + UDP-D-glucose(2-) ⇌ alpha-D-glucose 1-phosphate(2-) + UDP-alpha-D-galactose  (intracellular)
   Genes: HI0820

3. UDP-glucose 4-epimerase (MNXR55998_i), EC 5.1.3.2
   UDP-D-glucose(2-) ⇌ UDP-alpha-D-galactose  (intracellular)
   Genes: HI0351

4. UTP:alpha-D-galactose-1-phosphate uridylyltransferase (MNXR55540_i), EC 2.7.7.10
   H(+) + diphosphate(3-) + UDP-alpha-D-galactose ⇌ H(+) + UTP (3-) + alpha-D-galactose 1-phosphate(2-)  (intracellular)
   Genes: HI0820

5. ATP:D-galactose 1-phosphotransferase (MNXR32659_i), EC 2.7.1.6
   H(+) + alpha-D-galactose 1-phosphate(2-) + ADP ⇌ ATP + D-galactopyranose  (intracellular)
   Genes: HI0819

6. UTP:D-Tagatose 6-phosphate 1-phosphotransferase (MNXR59464_i), EC 2.7.1.11
   2 H(+) + D-tagatose 1,6-bisphosphate + UDP ⇌ UTP (3-) + D-tagatofuranose 6-phosphate(2-)  (intracellular)
   Genes: HI0982

7. ATP:D-tagatose-6-phosphate 1-phosphotransferase (MNXR4173_i), EC 2.7.1.11, 2.7.1.144, 2.7.1.145, 2.7.1.56
   H(+) + D-tagatose 1,6-bisphosphate + ADP ⇌ ATP + D-tagatofuranose 6-phosphate(2-)  (intracellular)
   Genes: HI0982

8. CTP:D-Tagatose 6-phosphate 1-phosphotransferase (MNXR59463_i), EC 2.7.1.11
   2 H(+) + D-tagatose 1,6-bisphosphate + CDP ⇌ CTP(3-) + D-tagatofuranose 6-phosphate(2-)  (intracellular)
   Genes: HI0982

9. ITP:D-Tagatose 6-phosphate 1-phosphotransferase (MNXR59465_i), EC 2.7.1.11
   2 H(+) + D-tagatose 1,6-bisphosphate + IDP ⇌ ITP(3-) + D-tagatofuranose 6-phosphate(2-)  (intracellular)
   Genes: HI0982